filtered-Reactions.tbl (DriesClose/Validation-PaRMMoSaHN): factor 430 biosynthesis
Organism: an organism or community that the file does not name
3 reactions and 1 gene.

1. S-Adenosyl-L-methionine:uroporphyrin-III C-methyltransferase (rxn02287_c0), EC 2.1.1.107
   2 S-Adenosyl-L-methionine + UroporphyrinogenIII <=> H+ + 2 S-Adenosyl-homocysteine + Precorrin 2  (cytosol)
   Genes: OCPOBL_05740
   KEGG R03194; MetaNetX MNXR105137

2. S-adenosyl-L-methionine:uroporphyrinogen-III C-methyltransferase (rxn05005_c0), EC 2.1.1.107
   S-Adenosyl-L-methionine + UroporphyrinogenIII <=> H+ + S-Adenosyl-homocysteine + Precorrin 1  (cytosol)
   Genes: OCPOBL_05740
   KEGG R07237; MetaNetX MNXR110922

3. S-adenosyl-L-methionine:precorrin-1 C-methyltransferase (rxn05006_c0), EC 2.1.1.107
   S-Adenosyl-L-methionine + Precorrin 1 <=> S-Adenosyl-homocysteine + Precorrin 2  (cytosol)
   Genes: OCPOBL_05740
   KEGG R07238; MetaNetX MNXR110923